Organism: Bos taurus
Category: Metabolic
Propagated by homology from PW020604

Description
A triglyceride (TG, triacylglycerol, TAG, or triacylglyceride) is an ester derived from glycerol and three fatty acids. Triglycerides are the main constituents of body fat in humans and other animals, as well as vegetable fat. They are also present in the blood to enable the bidirectional transference of adipose fat and blood glucose from the liver, and are a major component of human skin oils. (Wikipedia) De novo biosynthesis of triglycerides is also known as the phosphatidic acid pathway, and it is mainly associated with the liver and adipose tissue. All membrane-localized enzymes are coloured dark green in the image. First, dihydroxyacetone phosphate (or glycerone phosphate) from glycolysis is used by the cytosolic enzyme glycerol-3-phosphate dehydrogenase [NAD(+)] to synthesize sn-glycerol 3-phosphate. Second, the mitochondrial outer membrane enzyme glycerol-3-phosphate acyltransferase esterifies an acyl-group to the sn-1 position of sn-glycerol 3-phosphate to form 1-acyl-sn-glycerol 3-phosphate (lysophosphatidic acid or LPA). The next three steps are localized to the endoplasmic reticulum membrane. The enzyme 1-acyl-sn-glycerol-3-phosphate acyltransferase converts LPA into phosphatidic acid (1,2-diacyl-sn-glycerol 3-phosphate) by esterifying an acyl-group to the sn-2 position of the glycerol backbone. Next, magnesium-dependent phosphatidate phosphatase catalyzes the conversion of phosphatidic acid into diacylglycerol. Last, the enzyme diacylglycerol O-acyltransferase synthesizes triacylglycerol from diacylglycerol and a fatty acyl-CoA.

Reactions among these elements
1. Dihydroxyacetone phosphate + NADH => Glycerol 3-phosphate + NAD; catalysed by Glycerol-3-phosphate dehydrogenase [NAD(+)], cytoplasmic (GPD1)
2. Docosanoyl-CoA + Glycerol 3-phosphate => Coenzyme A + LysoPA(22:0/0:0); catalysed by Glycerol-3-phosphate acyltransferase (GNPAT)
3. LysoPA(22:0/0:0) + Gondoyl-CoA => Coenzyme A + PA(22:0/20:1(11Z)); catalysed by 1-Acyl-sn-glycerol-3-phosphate acyltransferase
4. PA(22:0/20:1(11Z)) + Water => DG(22:0/20:1(11Z)/0:0) + Phosphate; catalysed by Phosphatidate phosphatase
5. DG(22:0/20:1(11Z)/0:0) + Nervonoyl-CoA => TG(22:0/20:1(11Z)/24:1(15Z)) + Coenzyme A; catalysed by Diacylglycerol O-acyltransferase

Proteins
Glycerol-3-phosphate dehydrogenase [NAD(+)], cytoplasmic (GPD1, Q5EA88)

Metabolites
Coenzyme A; DG(22:0/20:1(11Z)/0:0); Dihydroxyacetone phosphate; Docosanoyl-CoA; Glycerol 3-phosphate; Gondoyl-CoA; Hydrogen Ion; LysoPA(22:0/0:0); NAD; NADH; Nervonoyl-CoA; PA(22:0/20:1(11Z)); Phosphate; TG(22:0/20:1(11Z)/24:1(15Z)); Water

Pathway: De Novo Triacylglycerol Biosynthesis TG(22:0/20:1(11Z)/24:1(15Z)) (PW154960)